Ubiquinone and other terpenoid-quinone biosynthesis in Yarrowia lipolytica
Subsystem of v4.1.2 (Halion1/dFBA-Y.lipo), a genome-scale metabolic model of Yarrowia lipolytica. It holds 10 reactions and 11 genes.

- 2-hexaprenyl-6-methoxyphenol + oxygen => 2-hexaprenyl-6-methoxy-1,4-benzoquinone + H2O in the mitochondrion. 2-hexaprenyl-6-methoxyphenol monooxygenase (EC 1.14.13.-, 2.1.1.114, 2.1.1.201, 2.1.1.64, 2.7.-.-), encoded by YALI0F27247g and YALI0B15664g and YALI0A09042g and YALI0F27313g and YALI0C18205g and YALI0B15884g and YALI0E15224g. PMID 15792955. KEGG R04982. Reaction included due to orthology and bidirectional BLAST with S. cerevisiae gene, added by getModelFromHomology, manual curated grRules
- 2-hexaprenyl-6-methoxy-1,4-benzoquinone + S-adenosyl-L-methionine => 2-hexaprenyl-6-methoxy-3-methyl-1,4-benzoquinone + H+ + S-adenosyl-L-homocysteine in the mitochondrion. 2-hexaprenyl-6-methoxy-1,4-benzoquinone methyltransferase (EC 1.14.13.-, 2.1.1.114, 2.1.1.201, 2.1.1.64, 2.7.-.-), encoded by YALI0F27247g and YALI0B15664g and YALI0A09042g and YALI0F27313g and YALI0C18205g and YALI0B15884g and YALI0E15224g. PMID 15792955. KEGG R04983. Reaction included due to orthology and bidirectional BLAST with S. cerevisiae gene, added by getModelFromHomology, manual curated grRules
- 2-hexaprenyl-6-methoxy-3-methyl-1,4-benzoquinone + H+ + NADH + oxygen => 2-hexaprenyl-5-hydroxy-6-methoxy-3-methyl-1,4-benzoquinone + H2O + NAD in the mitochondrion. quinone oxidoreductase (EC 1.14.13.-, 2.1.1.114, 2.1.1.201, 2.1.1.64, 2.7.-.-), encoded by YALI0F27247g and YALI0B15664g and YALI0A09042g and YALI0F27313g and YALI0C18205g and YALI0B15884g and YALI0E15224g. Reaction included due to orthology and bidirectional BLAST with S. cerevisiae gene, added by getModelFromHomology, manual curated grRules
- 2-hexaprenyl-5-hydroxy-6-methoxy-3-methyl-1,4-benzoquinone + H+ + S-adenosyl-L-methionine => S-adenosyl-L-homocysteine + ubiquinol-6 in the mitochondrion. hexaprenyldihydroxybenzoate methyltransferase (EC 1.14.13.-, 2.1.1.114, 2.1.1.201, 2.1.1.64, 2.7.-.-), encoded by YALI0F27247g and YALI0B15664g and YALI0A09042g and YALI0F27313g and YALI0C18205g and YALI0B15884g and YALI0E15224g. Reaction included due to orthology and bidirectional BLAST with S. cerevisiae gene, added by getModelFromHomology, manual curated grRules
- 4-hydroxybenzoate + hexaprenyl diphosphate => 3-hexaprenyl-4-hydroxybenzoic acid + diphosphate in the mitochondrion. hydroxybenzoate octaprenyltransferase (EC 2.5.1.39), encoded by YALI0F05610g. KEGG R05616. Reaction included due to orthology and bidirectional BLAST with S. cerevisiae gene, added by getModelFromHomology
- 3-hexaprenyl-4,5-dihydroxybenzoic acid + S-adenosyl-L-methionine => 3-hexaprenyl-4-hydroxy-5-methoxybenzoic acid + H+ + S-adenosyl-L-homocysteine in the mitochondrion. S-adenosyl-L-methionine:3-hexaprenyl-4,5-dihydroxylate O-methyltransferase (EC 1.14.13.-, 2.1.1.114, 2.1.1.201, 2.1.1.64, 2.7.-.-), encoded by YALI0F27247g and YALI0B15664g and YALI0A09042g and YALI0F27313g and YALI0C18205g and YALI0B15884g and YALI0E15224g. PMID 15792955. KEGG R04711. Reaction included due to orthology and bidirectional BLAST with S. cerevisiae gene, added by getModelFromHomology, manual curated grRules
- 2-oxoadipic acid + L-glutamate <=> 2-oxoglutarate + L-2-aminoadipate in the cytoplasm. 2-aminoadipate transaminase (EC 2.6.1.39, 2.6.1.57, 2.6.1.7), encoded by YALI0E08360g or YALI0E20977g or YALI0E28787g. PMID 10714900, 19342587. KEGG R01939. Reaction included due to orthology and bidirectional BLAST with S. cerevisiae gene, added by getModelFromHomology
- 2-oxoglutarate + L-phenylalanine <=> keto-phenylpyruvate + L-glutamate in the cytoplasm. phenylalanine transaminase (EC 2.6.1.39, 2.6.1.57), encoded by YALI0E20977g. PMID 9491082, 9491083. KEGG R00694. Reaction included due to orthology and bidirectional BLAST with S. cerevisiae gene, added by getModelFromHomology
- 3-(4-hydroxyphenyl)pyruvate + L-glutamate <=> 2-oxoglutarate + L-tyrosine in the cytoplasm. tyrosine transaminase (EC 2.6.1.39, 2.6.1.57), encoded by YALI0E20977g. PMID 9491082, 9491083. KEGG R00734. Reaction included due to orthology and bidirectional BLAST with S. cerevisiae gene, added by getModelFromHomology
- 2-oxoglutarate + L-tryptophan => indole-3-pyruvate + L-glutamate in the cytoplasm. tryptophan transaminase (EC 2.6.1.39, 2.6.1.57), encoded by YALI0E20977g. PMID 9491082, 9491083. KEGG R00684. Reaction included due to orthology and bidirectional BLAST with S. cerevisiae gene, added by getModelFromHomology

Genes: YALI0E08360g, YALI0E20977g, YALI0E28787g, YALI0F27247g, YALI0B15664g, YALI0A09042g, YALI0F27313g, YALI0C18205g, YALI0B15884g, YALI0E15224g, YALI0F05610g